Path2Models BMID000000141607: D-Alanine metabolism
Organism: Helicobacter pylori (strain Shi470)
2 reactions and 4 genes.
The model assigns no subsystems; reactions are grouped by the KEGG pathway of their KEGG reaction, so a group may be only a fragment of its pathway. Arrows are two-way because the pipeline did not curate directions.

reaction | equation | compartment | EC | gene rule | PMID
MNXR614_i: D-alanine:D-alanine ligase (ADP-forming) | H(+) + D-alanyl-D-alanine + ADP + phosphate <=> 2 D-alanine zwitterion + ATP | intracellular | 6.3.2.4 | HPSH_03150 or MetaCyc_GHHZ_631_MONOMER | -
MNXR626_i: alanine racemase | D-alanine zwitterion <=> L-alanine zwitterion | intracellular | 5.1.1.1 | HPSH_04955 or MetaCyc_GHHZ_986_MONOMER | -